AGORA2 Bacteroides fragilis HMW 616: Nucleotide salvage pathway
Organism: Bacteroides fragilis HMW 616
4 reactions and 5 genes.

1. Adenine Phosphoribosyltransferase (ADPT), EC 2.4.2.7, 2.4.2.8
   Adenine + 5-Phospho-alpha-D-ribose 1-diphosphate => AMP + Diphosphate  (cytosol)
   Genes: WP_005812344.1 or HMPREF1205_RS03150

2. Guanine Phosphoribosyltransferase (GUAPRT), EC 2.4.2.22, 2.4.2.7, 2.4.2.8
   Guanine + 5-Phospho-alpha-D-ribose 1-diphosphate => GMP + Diphosphate  (cytosol)
   Genes: HMPREF1205_RS19860

3. Hypoxanthine Phosphoribosyltransferase (Hypoxanthine) (HXPRT), EC 2.4.2.8
   Hypoxanthine + 5-Phospho-alpha-D-ribose 1-diphosphate => IMP + Diphosphate  (cytosol)
   Genes: HMPREF1205_RS19860

4. uracil phosphoribosyltransferase (UPPRT), EC 2.4.2.9
   5-Phospho-alpha-D-ribose 1-diphosphate + uracil => Diphosphate + UMP  (cytosol)
   Genes: (WP_005781796.1 or HMPREF1205_RS04270) and unknown gene

Genes: WP_005812344.1, HMPREF1205_RS03150, HMPREF1205_RS19860, WP_005781796.1, HMPREF1205_RS04270